mycolate biosynthesis in an organism or community that the file does not name
Subsystem of Oscillatoria-nigro-viridis (paromita98/RECONSTRUCTION-OF-GENOME-SCALE-METABOLIC-MODEL), a genome-scale metabolic model of an organism or community that the file does not name. It holds 59 reactions and 12 genes.

reaction | equation | compartment | EC | gene rule | PMID
Dodecanoyl-[acyl-carrier protein]:malonyl-CoA C-acyltransferase(decarboxylating, oxoacyl- and enoyl-reducing) | H+ + NADH + (2E)-Dodecenoyl-[acp] → NAD + Dodecanoyl-ACP | cytosol | 1.3.1.9 | NC_019729_1_6474350_6475123 | -
dodecanoyl-[acyl-carrier-protein]:malonyl-[acyl-carrier-protein] C-acyltransferase (decarboxylating) | H+ + Dodecanoyl-ACP + Malonyl-acyl-carrierprotein- → CO2 + 3-oxotetradecanoyl-acp + ACP | cytosol | 2.3.1.179, 2.3.1.41 | NC_019729_1_1586408_1585446 or NC_019729_1_2585657_2584425 | -
(3R)-3-Hydroxytetradecanoyl-[acyl-carrier-protein]:NADP+ oxidoreductase | NADP + HMA ⇌ H+ + NADPH + 3-oxotetradecanoyl-acp | cytosol | 1.1.1.100 | NC_019729_1_5991092_5991823 | -
acetyl-CoA:[acyl-carrier-protein] S-acetyltransferase | Acetyl-CoA + ACP ⇌ CoA + Acetyl-ACP | cytosol | 2.3.1.38 | NC_019729_1_249961_246833 or NC_019729_1_4233343_4229900 or NC_019729_1_6194850_6190492 or NC_019729_1_6200910_6197599 or NC_019729_1_6204274_6201131 or NC_019729_1_6212099_6208905 or NC_019729_1_6216762_6213586 or NC_019729_1_6223836_6220591 | -
Acyl-[acyl-carrier-protein]:malonyl-[acyl-carrier-protein] C-acyltransferase (decarboxylating) | H+ + Malonyl-acyl-carrierprotein- + Acetyl-ACP → CO2 + Acetoacetyl-ACP + ACP | cytosol | 2.3.1.179, 2.3.1.41 | NC_019729_1_1586408_1585446 or NC_019729_1_2585657_2584425 | -
(3R)-3-Hydroxybutanoyl-[acyl-carrier protein]:NADP+ oxidoreductase | NADP + (R)-3-Hydroxybutanoyl-[acyl-carrier protein] ⇌ H+ + NADPH + Acetoacetyl-ACP | cytosol | 1.1.1.100 | NC_019729_1_5991092_5991823 | -
Malonyl-CoA:[acyl-carrier-protein] S-malonyltransferase | Malonyl-CoA + ACP → CoA + Malonyl-acyl-carrierprotein- | cytosol | 2.3.1.39 | - | -
Octanoyl-[acyl-carrier protein]:malonyl-[acyl-carrier-protein] C-acyltransferase (decarboxylating) | H+ + Octanoyl-ACP + Malonyl-acyl-carrierprotein- → CO2 + 3-oxodecanoyl-acp + ACP | cytosol | 2.3.1.179, 2.3.1.41 | NC_019729_1_1586408_1585446 or NC_019729_1_2585657_2584425 | -
(3R)-3-Hydroxydecanoyl-[acyl-carrier-protein]:NADP+ oxidoreductase | H+ + NADPH + 3-oxodecanoyl-acp → NADP + (R)-3-Hydroxydecanoyl-[acyl-carrier protein] | cytosol | 1.1.1.100 | NC_019729_1_5991092_5991823 | -
(3R)-3-Hydroxybutanoyl-[acyl-carrier-protein] hydro-lyase | (R)-3-Hydroxydecanoyl-[acyl-carrier protein] ⇌ H2O + (2E)-Decenoyl-[acp] | cytosol | 2.3.1.86 | - | -
Decanoyl-[acyl-carrier protein]:malonyl-CoA C-acyltransferase(decarboxylating, oxoacyl- and enoyl-reducing) | H+ + NADH + (2E)-Decenoyl-[acp] → NAD + Decanoyl-ACP | cytosol | 1.3.1.9 | NC_019729_1_6474350_6475123 | -
Decanoyl-[acyl-carrier protein]:malonyl-[acyl-carrier-protein] C-acyltransferase (decarboxylating) | H+ + Decanoyl-ACP + Malonyl-acyl-carrierprotein- → CO2 + 3-oxododecanoyl-acp + ACP | cytosol | 2.3.1.179, 2.3.1.41 | NC_019729_1_1586408_1585446 or NC_019729_1_2585657_2584425 | -
(3R)-3-Hydroxydodecanoyl-[acyl-carrier-protein]:NADP+ oxidoreductase | NADP + D-3-Hydroxydodecanoyl-[acp] ⇌ H+ + NADPH + 3-oxododecanoyl-acp | cytosol | 1.1.1.100 | NC_019729_1_5991092_5991823 | -
Tetradecanoyl-[acyl-carrier protein]:malonyl-[acyl-carrier-protein] C-acyltransferase (decarboxylating) | H+ + Myristoyl-ACP + Malonyl-acyl-carrierprotein- → CO2 + 3-oxohexadecanoyl-acp + ACP | cytosol | 2.3.1.179, 2.3.1.41 | NC_019729_1_1586408_1585446 or NC_019729_1_2585657_2584425 | -
(3R)-3-Hydroxypalmitoyl-[acyl-carrier-protein]:NADP+ oxidoreductase | NADP + R-3-hydroxypalmitoyl-acyl-carrierprotein- ⇌ H+ + NADPH + 3-oxohexadecanoyl-acp | cytosol | 1.1.1.100 | NC_019729_1_5991092_5991823 | -
butyryl-[acyl-carrier protein]:malonyl-[acyl-carrier-protein] C-acyltransferase (decarboxylating) | H+ + Butyryl-ACP + Malonyl-acyl-carrierprotein- → CO2 + 3-Oxohexanoyl-[acp] + ACP | cytosol | 2.3.1.179, 2.3.1.41 | NC_019729_1_1586408_1585446 or NC_019729_1_2585657_2584425 | -
(3R)-3-Hydroxyhexanoyl-[acyl-carrier-protein]:NADP+ oxidoreductase | NADP + D-3-Hydroxyhexanoyl-[acp] ⇌ H+ + NADPH + 3-Oxohexanoyl-[acp] | cytosol | 1.1.1.100 | NC_019729_1_5991092_5991823 | -
hexanoyl-[acyl-carrier protein]:malonyl-[acyl-carrier-protein] C-acyltransferase (decarboxylating) | H+ + Hexanoyl-ACP + Malonyl-acyl-carrierprotein- → CO2 + 3-oxooctanoyl-acp + ACP | cytosol | 2.3.1.179, 2.3.1.41 | NC_019729_1_1586408_1585446 or NC_019729_1_2585657_2584425 | -
(3R)-3-Hydroxyoctanoyl-[acyl-carrier-protein]:NADP+ oxidoreductase | NADP + (R)-3-Hydroxyoctanoyl-[acyl-carrier protein] ⇌ H+ + NADPH + 3-oxooctanoyl-acp | cytosol | 1.1.1.100 | NC_019729_1_5991092_5991823 | -
3-oxoacyl-[acyl-carrier-protein] synthase (n-C12:1) | H+ + Malonyl-acyl-carrierprotein- + cis-dec-3-enoyl-[acyl-carrier protein] → CO2 + ACP + 3-oxo-cis-dodec-5-enoyl-[acyl-carrier protein] | cytosol | 2.3.1.179, 2.3.1.41 | NC_019729_1_2585657_2584425 | -
3-oxoacyl-[acyl-carrier-protein] reductase (n-C12:1) | H+ + NADPH + 3-oxo-cis-dodec-5-enoyl-[acyl-carrier protein] ⇌ NADP + (R)-3-hydroxy-cis-dodec-5-enoyl-[acyl-carrier protein] | cytosol | 1.1.1.100 | NC_019729_1_5991092_5991823 | -
3-hydroxyacyl-[acyl-carrier-protein] dehydratase (n-C12:1) | (R)-3-hydroxy-cis-dodec-5-enoyl-[acyl-carrier protein] → H2O + trans-3-cis-5-dodecenoyl-[acyl-carrier protein] | cytosol | 4.2.1.59, 4.2.1.58, 4.2.1.60, 4.2.1.61 | - | -
enoyl-[acyl-carrier-protein] reductase (NADH) (n-C12:1) | H+ + NADH + trans-3-cis-5-dodecenoyl-[acyl-carrier protein] ⇌ NAD + cis-dodec-5-enoyl-[acyl-carrier protein] | cytosol | 1.3.1.9 | NC_019729_1_6474350_6475123 | -
3-oxoacyl-[acyl-carrier-protein] synthase (n-C14:1) | H+ + Malonyl-acyl-carrierprotein- + cis-dodec-5-enoyl-[acyl-carrier protein] → CO2 + ACP + 3-oxo-cis-myristol-7-eoyl-[acyl-carrier protein] | cytosol | 2.3.1.179, 2.3.1.41 | NC_019729_1_2585657_2584425 | -
3-oxoacyl-[acyl-carrier-protein] reductase (n-C14:1) | H+ + NADPH + 3-oxo-cis-myristol-7-eoyl-[acyl-carrier protein] ⇌ NADP + (R)-3-hydroxy-cis-myristol-7-eoyl-[acyl-carrier protein] | cytosol | 1.1.1.100 | NC_019729_1_5991092_5991823 | -
3-hydroxyacyl-[acyl-carrier-protein] dehydratase (n-C14:1) | (R)-3-hydroxy-cis-myristol-7-eoyl-[acyl-carrier protein] → H2O + trans-3-cis-7-myristoleoyl-[acyl-carrier protein] | cytosol | 4.2.1.59, 4.2.1.58, 4.2.1.60, 4.2.1.61 | - | -
enoyl-[acyl-carrier-protein] reductase (NADH) (n-C14:1) | H+ + NADH + trans-3-cis-7-myristoleoyl-[acyl-carrier protein] ⇌ NAD + Tetradecenoyl-ACP | cytosol | 1.3.1.9 | NC_019729_1_6474350_6475123 | -
3-oxoacyl-[acyl-carrier-protein] synthase (n-C16:1) | H+ + Malonyl-acyl-carrierprotein- + Tetradecenoyl-ACP → CO2 + ACP + 3-oxo-cis-palm-9-eoyl-[acyl-carrier protein] | cytosol | 2.3.1.179, 2.3.1.41 | NC_019729_1_2585657_2584425 | -
3-oxoacyl-[acyl-carrier-protein] reductase (n-C16:1) | H+ + NADPH + 3-oxo-cis-palm-9-eoyl-[acyl-carrier protein] ⇌ NADP + (R)-3-hydroxy-cis-palm-9-eoyl-[acyl-carrier protein] | cytosol | 1.1.1.100 | NC_019729_1_5991092_5991823 | -
3-hydroxyacyl-[acyl-carrier-protein] dehydratase (n-C16:1) | (R)-3-hydroxy-cis-palm-9-eoyl-[acyl-carrier protein] → H2O + trans-3-cis-9-palmitoleoyl-[acyl-carrier protein] | cytosol | 4.2.1.59, 4.2.1.58, 4.2.1.60, 4.2.1.61 | - | -
enoyl-[acyl-carrier-protein] reductase (NADH) (n-C16:1) | H+ + NADH + trans-3-cis-9-palmitoleoyl-[acyl-carrier protein] ⇌ NAD + Hexadecenoyl-ACP | cytosol | 1.3.1.9 | NC_019729_1_6474350_6475123 | -
3-oxoacyl-[acyl-carrier-protein] synthase (n-C18:1) | H+ + Malonyl-acyl-carrierprotein- + Hexadecenoyl-ACP → CO2 + ACP + 3-oxo-cis-vacc-11-enoyl-[acyl-carrier protein] | cytosol | 2.3.1.179, 2.3.1.41 | NC_019729_1_2585657_2584425 | -
3-oxoacyl-[acyl-carrier-protein] reductase (n-C18:1) | H+ + NADPH + 3-oxo-cis-vacc-11-enoyl-[acyl-carrier protein] ⇌ NADP + (R)-3-hydroxy-cis-vacc-11-enoyl-[acyl-carrier protein] | cytosol | 1.1.1.100 | NC_019729_1_5991092_5991823 | -
3-hydroxyacyl-[acyl-carrier-protein] dehydratase (n-C18:1) | (R)-3-hydroxy-cis-vacc-11-enoyl-[acyl-carrier protein] → H2O + trans-3-cis-11-vacceoyl-[acyl-carrier protein] | cytosol | 4.2.1.59, 4.2.1.58, 4.2.1.60, 4.2.1.61 | - | -
enoyl-[acyl-carrier-protein] reductase (NADH) (n-C18:1) | H+ + NADH + trans-3-cis-11-vacceoyl-[acyl-carrier protein] ⇌ NAD + Octadecenoyl-ACP | cytosol | 1.3.1.9 | NC_019729_1_6474350_6475123 | -
3-oxoacyl-[acyl-carrier-protein] synthase (n-C18:0) | H+ + Malonyl-acyl-carrierprotein- + Palmitoyl-ACP → CO2 + ACP + 3-Oxooctadecanoyl-[acyl-carrier protein] | cytosol | 2.3.1.179, 2.3.1.41 | NC_019729_1_2585657_2584425 | -
3-oxoacyl-[acyl-carrier-protein] reductase (n-C18:0) | H+ + NADPH + 3-Oxooctadecanoyl-[acyl-carrier protein] ⇌ NADP + R-3-Hydroxyoctadecanoyl-acyl-carrierprotein- | cytosol | 1.1.1.100 | NC_019729_1_5991092_5991823 | -
3-hydroxyacyl-[acyl-carrier-protein] dehydratase (n-C18:0) | R-3-Hydroxyoctadecanoyl-acyl-carrierprotein- → H2O + trans-octadec-2-enoyl-[acyl-carrier protein] | cytosol | 4.2.1.59, 4.2.1.58, 4.2.1.60, 4.2.1.61 | - | -
b-ketoacyl synthetase (Iso-C14:0) | 12 H+ + 8 NADPH + 4 Malonyl-acyl-carrierprotein- + Iso-C6:0 ACP → 4 H2O + 4 CO2 + 8 NADP + 4 ACP + Iso-C14:0 ACP | cytosol | 2.3.1.179, 2.3.1.41 | NC_019729_1_2585657_2584425 | -
b-ketoacyl synthetase (Iso-C15:0) | 12 H+ + 8 NADPH + 4 Malonyl-acyl-carrierprotein- + Iso-C7:0 ACP → 4 H2O + 4 CO2 + 8 NADP + 4 ACP + iso-C15:0 ACP | cytosol | 2.3.1.179, 2.3.1.41 | NC_019729_1_2585657_2584425 | -
b-ketoacyl synthetase (C15:0) | 15 H+ + 10 NADPH + 5 Malonyl-acyl-carrierprotein- + Fatty Acid (n-C5:0 ACP) → 5 H2O + 5 CO2 + 10 NADP + 5 ACP + pentadecanoyl-ACP (n-C15:0ACP) | cytosol | 2.3.1.179, 2.3.1.41 | NC_019729_1_2585657_2584425 | -
b-ketoacyl synthetase (Iso-C16:0) | 15 H+ + 10 NADPH + 5 Malonyl-acyl-carrierprotein- + Iso-C6:0 ACP → 5 H2O + 5 CO2 + 10 NADP + 5 ACP + Iso-C16:0 ACP | cytosol | 2.3.1.179, 2.3.1.41 | NC_019729_1_2585657_2584425 | -
b-ketoacyl synthetase (C17:0) | 18 H+ + 12 NADPH + 6 Malonyl-acyl-carrierprotein- + Fatty Acid (n-C5:0 ACP) → 6 H2O + 6 CO2 + 12 NADP + 6 ACP + heptadecanoyl-ACP (n-C17:0ACP) | cytosol | 2.3.1.179, 2.3.1.41 | NC_019729_1_2585657_2584425 | -
MALONYL-ACPDECARBOX-RXN | H+ + Malonyl-acyl-carrierprotein- → CO2 + Acetyl-ACP | cytosol | 2.3.1.179, 2.3.1.41 | NC_019729_1_2585657_2584425 | -
(3R)-3-Hydroxybutanoyl-[acyl-carrier-protein] hydro-lyase | (R)-3-Hydroxybutanoyl-[acyl-carrier protein] → H2O + But-2-enoyl-[acyl-carrier protein] | cytosol | 4.2.1.59, 4.2.1.58, 4.2.1.60, 4.2.1.61 | - | -
Butyryl-[acyl-carrier protein]:malonyl-CoA C-acyltransferase(decarboxylating, oxoacyl- and enoyl-reducing) | H+ + NADH + But-2-enoyl-[acyl-carrier protein] → NAD + Butyryl-ACP | cytosol | 1.3.1.9 | NC_019729_1_6474350_6475123 | -
3-hydroxyacyl-[acyl-carrier-protein] dehydratase (n-C4:0) | (R)-3-Hydroxyacyl-[acyl-carrier protein] ⇌ H2O + But-2-enoyl-[acyl-carrier protein] | cytosol | 4.2.1.59, 4.2.1.58, 4.2.1.60, 4.2.1.61 | - | -
(3R)-3-Hydroxybutanoyl-[acyl-carrier-protein] hydro-lyase | D-3-Hydroxyhexanoyl-[acp] ⇌ H2O + (2E)-Hexenoyl-[acp] | cytosol | 2.3.1.86 | - | -
Hexanoyl-[acyl-carrier protein]:malonyl-CoA C-acyltransferase(decarboxylating, oxoacyl- and enoyl-reducing) | H+ + NADH + (2E)-Hexenoyl-[acp] → NAD + Hexanoyl-ACP | cytosol | 1.3.1.9 | NC_019729_1_6474350_6475123 | -
(3R)-3-Hydroxypalmitoyl-[acyl-carrier-protein] hydro-lyase | R-3-hydroxypalmitoyl-acyl-carrierprotein- ⇌ H2O + (2E)-Hexadecenoyl-[acp] | cytosol | 2.3.1.86 | - | -
Hexadecanoyl-[acyl-carrier protein]:malonyl-CoA C-acyltransferase(decarboxylating, oxoacyl- and enoyl-reducing) | H+ + NADH + (2E)-Hexadecenoyl-[acp] → NAD + hexadecanoyl-acp | cytosol | 1.3.1.9 | NC_019729_1_6474350_6475123 | -
trans hexadecenoyl-[acp] reductase | H+ + NADH + (2E)-Hexadecenoyl-[acp] → NAD + Palmitoyl-ACP | cytosol | 1.3.1.9 | NC_019729_1_6474350_6475123 | -
(3R)-3-Hydroxybutanoyl-[acyl-carrier-protein] hydro-lyase | (R)-3-Hydroxyoctanoyl-[acyl-carrier protein] → H2O + (2E)-Octenoyl-[acp] | cytosol | 2.3.1.86 | - | -
Octanoyl-[acyl-carrier protein]:malonyl-CoA C-acyltransferase(decarboxylating, oxoacyl- and enoyl-reducing) | H+ + NADH + (2E)-Octenoyl-[acp] → NAD + Octanoyl-ACP | cytosol | 1.3.1.9 | NC_019729_1_6474350_6475123 | -
(3R)-3-Hydroxypalmitoyl-[acyl-carrier-protein] hydro-lyase | HMA ⇌ H2O + (2E)-Tetradecenoyl-[acp] | cytosol | 2.3.1.86 | - | -
Tetradecanoyl-[acyl-carrier protein]:malonyl-CoA C-acyltransferase(decarboxylating, oxoacyl- and enoyl-reducing) | H+ + NADH + (2E)-Tetradecenoyl-[acp] → NAD + Myristoyl-ACP | cytosol | 1.3.1.9 | NC_019729_1_6474350_6475123 | -
acyl-[acyl-carrier-protein]:NAD+ oxidoreductase | H+ + NADH + trans-2,3-Dehydroacyl-[acyl-carrier protein] → NAD + Acyl-[acyl-carrier protein] | cytosol | 1.3.1.9 | NC_019729_1_6474350_6475123 | -
(3R)-3-Hydroxypalmitoyl-[acyl-carrier protein] hydro-lyase | R-3-hydroxypalmitoyl-acyl-carrierprotein- ⇌ H2O + 2-Hexadecenoyl-[acyl-carrier protein] | cytosol | 4.2.1.59, 4.2.1.58, 4.2.1.60, 4.2.1.61 | - | -
rxn07579 | H+ + NADH + (2E)-Octadecenoyl-[acp] → NAD + Stearoyl-[acyl-carrier protein] | cytosol | 1.3.1.9 | NC_019729_1_6474350_6475123 | -